Glycolysis / Gluconeogenesis - Vibrio cholerae O1 IEC224
KEGG pathway vci00010
Organism: Vibrio cholerae O1 IEC224 (Prokaryotes > Bacteria > other Gammaproteobacteria > Vibrio)
Derived from the reference map by orthology, which does not show that the pathway is active here.
Class: Metabolism > Carbohydrate metabolism

## Gluconeogenesis, oxaloacetate => fructose-6P (module M00003, complete in this genome)
(1) Oxaloacetate => Phosphoenolpyruvate. ATP + Oxaloacetate <=> ADP + Phosphoenolpyruvate + CO2 (R00341, EC 4.1.1.49). Catalysed by phosphoenolpyruvate carboxykinase (ATP): O3Y_13100.
(2) Phosphoenolpyruvate <=> 2-Phospho-D-glycerate. 2-Phospho-D-glycerate <=> Phosphoenolpyruvate + H2O (R00658, EC 4.2.1.11). Catalysed by enolase 1/2/3: eno (O3Y_11730).
(3) 2-Phospho-D-glycerate <=> 3-Phospho-D-glycerate (R01518, EC 5.4.2.12). Catalysed by 2,3-bisphosphoglycerate-independent phosphoglycerate mutase: O3Y_01550.
(4) 3-Phospho-D-glycerate <=> 3-Phospho-D-glyceroyl phosphate. ATP + 3-Phospho-D-glycerate <=> ADP + 3-Phospho-D-glyceroyl phosphate (R01512, EC 2.7.2.3). Catalysed by phosphoglycerate kinase: pgk (O3Y_02225).
(5) 3-Phospho-D-glyceroyl phosphate <=> D-Glyceraldehyde 3-phosphate. D-Glyceraldehyde 3-phosphate + Orthophosphate + NAD+ <=> 3-Phospho-D-glyceroyl phosphate + NADH + H+ (R01061, EC 1.2.1.12). Catalysed by glyceraldehyde 3-phosphate dehydrogenase (phosphorylating): O3Y_09655, O3Y_17448.
(6) D-Glyceraldehyde 3-phosphate <=> Glycerone phosphate (R01015, EC 5.3.1.1). Catalysed by triosephosphate isomerase (TIM): tpiA (O3Y_12770).
(7) Glycerone phosphate + D-Glyceraldehyde 3-phosphate <=> D-Fructose 1,6-bisphosphate. D-Fructose 1,6-bisphosphate <=> Glycerone phosphate + D-Glyceraldehyde 3-phosphate (R01068, EC 4.1.2.13). Catalysed by fructose-bisphosphate aldolase, class II: O3Y_02230.
(8) D-Fructose 1,6-bisphosphate => D-Fructose 6-phosphate. D-Fructose 1,6-bisphosphate + H2O <=> D-Fructose 6-phosphate + Orthophosphate (R00762, EC 3.1.3.11). Catalysed by fructose-1,6-bisphosphatase II: glpX (O3Y_12855); fructose-1,6-bisphosphatase I: O3Y_12175.

## Pyruvate oxidation, pyruvate => acetyl-CoA (module M00307, complete in this genome)
(1) Pyruvate + Thiamin diphosphate => 2-(alpha-Hydroxyethyl)thiamine diphosphate. Pyruvate + Thiamin diphosphate <=> 2-(alpha-Hydroxyethyl)thiamine diphosphate + CO2 (R00014, EC 1.2.4.1). Catalysed by pyruvate dehydrogenase E1 component: aceE (O3Y_11560).
(2) 2-(alpha-Hydroxyethyl)thiamine diphosphate + Enzyme N6-(lipoyl)lysine <=> [Dihydrolipoyllysine-residue acetyltransferase] S-acetyldihydrolipoyllysine + Thiamin diphosphate (R03270, EC 1.2.4.1). Catalysed by pyruvate dehydrogenase E1 component: aceE.
(3) [Dihydrolipoyllysine-residue acetyltransferase] S-acetyldihydrolipoyllysine <=> Acetyl-CoA + Enzyme N6-(dihydrolipoyl)lysine. Acetyl-CoA + Enzyme N6-(dihydrolipoyl)lysine <=> CoA + [Dihydrolipoyllysine-residue acetyltransferase] S-acetyldihydrolipoyllysine (R02569, EC 2.3.1.12). Catalysed by pyruvate dehydrogenase E2 component (dihydrolipoyllysine-residue acetyltransferase): aceF (O3Y_11555).
Alternative to steps 1-3: Pyruvate => Acetyl-CoA. Pyruvate + CoA + NAD+ <=> Acetyl-CoA + CO2 + NADH + H+ (R00209, EC 1.2.1.104). Catalysed by pyruvate dehydrogenase E1 component: aceE; dihydrolipoyl dehydrogenase: O3Y_11550, O3Y_12635; pyruvate dehydrogenase E2 component (dihydrolipoyllysine-residue acetyltransferase): aceF. Alternatively: 2 Reduced ferredoxin + Acetyl-CoA + CO2 + 2 H+ <=> 2 Oxidized ferredoxin + Pyruvate + CoA (R01196, EC 1.2.7.1). Catalysed by pyruvate-ferredoxin/flavodoxin oxidoreductase: O3Y_16023. Alternatively: Pyruvate + CoA + Oxidized flavodoxin <=> Acetyl-CoA + CO2 + Reduced flavodoxin (R10866, EC 1.2.8.1). Catalysed by pyruvate-ferredoxin/flavodoxin oxidoreductase: O3Y_16023.
(4) Enzyme N6-(dihydrolipoyl)lysine <=> Enzyme N6-(lipoyl)lysine. Enzyme N6-(dihydrolipoyl)lysine + NAD+ <=> Enzyme N6-(lipoyl)lysine + NADH + H+ (R07618, EC 1.8.1.4). Catalysed by dihydrolipoyl dehydrogenase: O3Y_11550, O3Y_12635.

## Glycolysis (Embden-Meyerhof pathway), glucose => pyruvate (module M00001, partly present)
(1) alpha-D-Glucose => alpha-D-Glucose 6-phosphate. Reaction R01786 or R02189 or R09085. No gene is listed for this step.
(2) alpha-D-Glucose 6-phosphate <=> D-Fructose 6-phosphate (R13199, EC 5.3.1.9). Catalysed by glucose-6-phosphate isomerase: pgi (O3Y_01735).
(3) D-Fructose 6-phosphate => D-Fructose 1,6-bisphosphate. ATP + D-Fructose 6-phosphate <=> ADP + D-Fructose 1,6-bisphosphate (R00756, EC 2.7.1.11). Catalysed by 6-phosphofructokinase 1: O3Y_12860.
(4) D-Fructose 1,6-bisphosphate <=> Glycerone phosphate + D-Glyceraldehyde 3-phosphate. Reaction R01068 (O3Y_02230), as in step 7 of module M00003.
(5) Glycerone phosphate <=> D-Glyceraldehyde 3-phosphate. Reaction R01015 (tpiA), as in step 6 of module M00003.
(6) D-Glyceraldehyde 3-phosphate <=> 3-Phospho-D-glyceroyl phosphate. Reaction R01061 (O3Y_09655, O3Y_17448), as in step 5 of module M00003.
(7) 3-Phospho-D-glyceroyl phosphate <=> 3-Phospho-D-glycerate. Reaction R01512 (pgk), as in step 4 of module M00003.
(8) 3-Phospho-D-glycerate <=> 2-Phospho-D-glycerate. Reaction R01518 (O3Y_01550), as in step 3 of module M00003.
(9) 2-Phospho-D-glycerate <=> Phosphoenolpyruvate. Reaction R00658 (eno), as in step 2 of module M00003.
(10) Phosphoenolpyruvate => Pyruvate. ATP + Pyruvate <=> ADP + Phosphoenolpyruvate (R00200, EC 2.7.1.40). Catalysed by pyruvate kinase: O3Y_02260, O3Y_09695, O3Y_16843.

## Further reactions
alpha-D-Glucose <=> beta-D-Glucose (R01602, EC 5.1.3.3). Catalysed by aldose 1-epimerase: galM (O3Y_07730).
alpha-D-Glucose 6-phosphate <=> beta-D-Glucose 6-phosphate (R02739, EC 5.1.3.15, 5.3.1.9). Catalysed by glucose-6-phosphate 1-epimerase: O3Y_09660; glucose-6-phosphate isomerase: pgi.
alpha-D-Glucose 6-phosphate <=> beta-D-Fructose 6-phosphate (R02740, EC 5.3.1.9). Catalysed by glucose-6-phosphate isomerase: pgi.
Pyruvate <=> Phosphoenolpyruvate. ATP + Pyruvate + H2O <=> AMP + Phosphoenolpyruvate + Orthophosphate (R00199, EC 2.7.9.2). Catalysed by pyruvate, water dikinase: O3Y_18113.
Acetate => Acetyl-CoA. ATP + Acetate + CoA <=> AMP + Diphosphate + Acetyl-CoA (R00235, EC 6.2.1.1). Catalysed by acetyl-CoA synthetase: O3Y_01385.
Acetaldehyde <=> Acetate. Acetaldehyde + NAD+ + H2O <=> Acetate + NADH + H+ (R00710, EC 1.2.1.3). Catalysed by aldehyde dehydrogenase (NAD+): O3Y_03810.
Acetaldehyde <=> Acetate. Acetaldehyde + NADP+ + H2O <=> Acetate + NADPH + H+ (R00711, EC 1.2.1.-). Catalysed by aldehyde dehydrogenase: O3Y_08820.
Ethanol <=> Acetaldehyde. Ethanol + NAD+ <=> Acetaldehyde + NADH + H+ (R00754, EC 1.1.1.1). Catalysed by acetaldehyde dehydrogenase / alcohol dehydrogenase: O3Y_09825.
D-Glucose 1-phosphate <=> alpha-D-Glucose 6-phosphate (R00959, EC 5.4.2.2). Catalysed by phosphoglucomutase: O3Y_10120.
D-Glucose => alpha-D-Glucose 6-phosphate. Protein N(pi)-phospho-L-histidine + D-Glucose <=> Protein histidine + alpha-D-Glucose 6-phosphate (R02738, EC 2.7.1.199). Catalysed by sugar PTS system EIIA component: O3Y_04480; glucose PTS system EIICB or EIICBA component: O3Y_09725.
Salicin => Salicin 6-phosphate. Protein N(pi)-phospho-L-histidine + Salicin <=> Protein histidine + Salicin 6-phosphate (R04394, EC 2.7.1.-). Catalysed by sugar PTS system EIIA component: O3Y_04480.
Salicin 6-phosphate => beta-D-Glucose 6-phosphate. Salicin 6-phosphate + H2O <=> Salicyl alcohol + beta-D-Glucose 6-phosphate (R05134, EC 3.2.1.86). Catalysed by 6-phospho-beta-glucosidase: O3Y_05975; 6-phospho-beta-glucosidase: O3Y_07570.
Arbutin => Arbutin 6-phosphate. Protein N(pi)-phospho-L-histidine + Arbutin <=> Protein histidine + Arbutin 6-phosphate (R05132, EC 2.7.1.-). Catalysed by sugar PTS system EIIA component: O3Y_04480.
Arbutin 6-phosphate => beta-D-Glucose 6-phosphate. Arbutin 6-phosphate + H2O <=> Hydroquinone + beta-D-Glucose 6-phosphate (R05133, EC 3.2.1.86). Catalysed by 6-phospho-beta-glucosidase: O3Y_05975; 6-phospho-beta-glucosidase: O3Y_07570.

## Modules complete in this genome
Glycolysis, core module involving three-carbon compounds (M00002)
Gluconeogenesis, oxaloacetate => fructose-6P (M00003)
Pyruvate oxidation, pyruvate => acetyl-CoA (M00307)
